Pathway: Lysine biosynthesis - Burkholderia cenocepacia DWS 37E-2
KEGG pathway bcew00300
Organism: Burkholderia cenocepacia DWS 37E-2 (Prokaryotes > Bacteria > Betaproteobacteria > Burkholderia)
Derived from the reference map by orthology, which does not show that the pathway is active here.
Only part of this genome's gene assignments is listed here.
Class: Metabolism > Amino acid metabolism

Lysine biosynthesis, succinyl-DAP pathway, aspartate => lysine (module M00016, complete in this genome):
1) L-Aspartate => 4-Phospho-L-aspartate. ATP + L-Aspartate <=> ADP + 4-Phospho-L-aspartate (R00480, EC 2.7.2.4). Catalysed by aspartate kinase: DM40_2714.
2) 4-Phospho-L-aspartate => L-Aspartate 4-semialdehyde. L-Aspartate 4-semialdehyde + Orthophosphate + NADP+ <=> 4-Phospho-L-aspartate + NADPH + H+ (R02291, EC 1.2.1.11). Catalysed by aspartate-semialdehyde dehydrogenase: asd (DM40_3956).
3) L-Aspartate 4-semialdehyde => (2S,4S)-4-Hydroxy-2,3,4,5-tetrahydrodipicolinate. L-Aspartate 4-semialdehyde + Pyruvate <=> (2S,4S)-4-Hydroxy-2,3,4,5-tetrahydrodipicolinate + H2O (R10147, EC 4.3.3.7). Catalysed by 4-hydroxy-tetrahydrodipicolinate synthase: DM40_2089, dapA (DM40_2735), DM40_3340, dapA (DM40_545).
4) (2S,4S)-4-Hydroxy-2,3,4,5-tetrahydrodipicolinate => 2,3,4,5-Tetrahydrodipicolinate. 2,3,4,5-Tetrahydrodipicolinate + NAD+ + H2O <=> (2S,4S)-4-Hydroxy-2,3,4,5-tetrahydrodipicolinate + NADH + H+ (R04198, EC 1.17.1.8). Catalysed by 4-hydroxy-tetrahydrodipicolinate reductase: dapB (DM40_1349). Alternatively: 2,3,4,5-Tetrahydrodipicolinate + NADP+ + H2O <=> (2S,4S)-4-Hydroxy-2,3,4,5-tetrahydrodipicolinate + NADPH + H+ (R04199, EC 1.17.1.8). Catalysed by 4-hydroxy-tetrahydrodipicolinate reductase: dapB.
5) 2,3,4,5-Tetrahydrodipicolinate => N-Succinyl-2-L-amino-6-oxoheptanedioate. Succinyl-CoA + 2,3,4,5-Tetrahydrodipicolinate + H2O <=> CoA + N-Succinyl-2-L-amino-6-oxoheptanedioate (R04365, EC 2.3.1.117). Catalysed by 2,3,4,5-tetrahydropyridine-2,6-dicarboxylate N-succinyltransferase: dapD (DM40_2666).
6) N-Succinyl-2-L-amino-6-oxoheptanedioate <=> N-Succinyl-LL-2,6-diaminoheptanedioate. N-Succinyl-LL-2,6-diaminoheptanedioate + 2-Oxoglutarate <=> N-Succinyl-2-L-amino-6-oxoheptanedioate + L-Glutamate (R04475, EC 2.6.1.17). Catalysed by acetylornithine/N-succinyldiaminopimelate aminotransferase: argD (DM40_127); N-succinyldiaminopimelate aminotransferase: dapC (DM40_2665).
7) N-Succinyl-LL-2,6-diaminoheptanedioate => LL-2,6-Diaminoheptanedioate. N-Succinyl-LL-2,6-diaminoheptanedioate + H2O <=> Succinate + LL-2,6-Diaminoheptanedioate (R02734, EC 3.5.1.18). Catalysed by succinyl-diaminopimelate desuccinylase: dapE (DM40_2668).
8) LL-2,6-Diaminoheptanedioate <=> meso-2,6-Diaminoheptanedioate (R02735, EC 5.1.1.7). Catalysed by diaminopimelate epimerase: dapF (DM40_686).
9) meso-2,6-Diaminoheptanedioate => L-Lysine. meso-2,6-Diaminoheptanedioate <=> L-Lysine + CO2 (R00451, EC 4.1.1.20). Catalysed by diaminopimelate decarboxylase: lysA (DM40_4837).

Further reactions:
* 2-Oxoadipate <=> L-2-Aminoadipate. L-2-Aminoadipate + 2-Oxoglutarate <=> 2-Oxoadipate + L-Glutamate (R01939, EC 2.6.1.39). Catalysed by 2-aminoadipate transaminase: DM40_1.
* meso-2,6-Diaminoheptanedioate => UDP-N-acetylmuramoyl-L-alanyl-gamma-D-glutamyl-meso-2,6-diaminopimelate. ATP + UDP-N-acetylmuramoyl-L-alanyl-D-glutamate + meso-2,6-Diaminoheptanedioate <=> ADP + Orthophosphate + UDP-N-acetylmuramoyl-L-alanyl-gamma-D-glutamyl-meso-2,6-diaminopimelate (R02788, EC 6.3.2.13). Catalysed by UDP-N-acetylmuramoyl-L-alanyl-D-glutamate--2,6-diaminopimelate ligase: murE (DM40_1261).
* UDP-N-acetylmuramoyl-L-alanyl-gamma-D-glutamyl-meso-2,6-diaminopimelate => UDP-N-acetylmuramoyl-L-alanyl-D-glutamyl-6-carboxy-L-lysyl-D-alanyl-D-alanine. ATP + UDP-N-acetylmuramoyl-L-alanyl-gamma-D-glutamyl-meso-2,6-diaminopimelate + D-Alanyl-D-alanine <=> ADP + Orthophosphate + UDP-N-acetylmuramoyl-L-alanyl-D-glutamyl-6-carboxy-L-lysyl-D-alanyl-D-alanine (R04617, EC 6.3.2.10). Catalysed by UDP-N-acetylmuramoyl-tripeptide--D-alanyl-D-alanine ligase: murF (DM40_1262).
* L-Homoserine <=> L-Aspartate 4-semialdehyde. L-Homoserine + NAD+ <=> L-Aspartate 4-semialdehyde + NADH + H+ (R01773, EC 1.1.1.3). Catalysed by homoserine dehydrogenase: DM40_2451.
* L-Homoserine <=> L-Aspartate 4-semialdehyde. L-Homoserine + NADP+ <=> L-Aspartate 4-semialdehyde + NADPH + H+ (R01775, EC 1.1.1.3). Catalysed by homoserine dehydrogenase: DM40_2451.

Modules complete in this genome:
* Lysine biosynthesis, succinyl-DAP pathway, aspartate => lysine (M00016)
